One subsystem of AGORA2 Bacteroides sp D1, a genome-scale metabolic model of Bacteroides sp D1, version 2.01: 5 reactions and 4 genes.

- glycolaldehyde + H2O + NAD+ → glycolate + 2 H+ + NADH in the cytosol. Glycolaldehyde Dehydrogenase (EC 1.2.1.21), no gene assigned. Rhea 20004; KEGG R01333; MetaNetX MNXR100060.
- glyoxylate + H+ + NADH → glycolate + NAD+ in the cytosol. Glycolate dehydrogenase (NAD) (EC 1.1.1.26), encoded by 556258.5.peg.173. MetaNetX MNXR2759.
- glyoxylate + H+ + NADPH → glycolate + NADP+ in the cytosol. Glycolate Dehydrogenase (NADP) (EC 1.1.1.79), encoded by 556258.5.peg.173. Rhea 10995; KEGG R00465; MetaNetX MNXR100332.
- H+ + (S)-lactaldehyde + NADH ⇌ (S)-propane-1,2-diol + NAD+ in the cytosol. lacaldehyde reductase (S-propane-1,2-diol forming) (EC 1.1.1.77), encoded by 556258.5.peg.2110. Rhea 15936; KEGG R02258; MetaNetX MNXR95714.
- 2-phosphonatoglycolate(3-) + H2O → glycolate + phosphate in the cytosol. Phosphoglycolate Phosphatase (EC 3.1.3.18), encoded by 556258.5.peg.1787 or 556258.5.peg.3103. MetaNetX MNXR4193.

Subsystem: Glyoxylate and dicarboxylate metabolism